One subsystem of GCA_000010425.1 (dienerlab/2026_strain_course), a genome-scale metabolic model of an organism or community that the file does not name: 6 reactions and 2 genes.

1. alanine racemase, EC 5.1.1.10, 5.1.1.1
   L-Alanine <-> D-Alanine  (cytosol)
   Genes: AP009256_1_513 or AP009256_1_656

2. glutamine racemase, EC 5.1.1.10, 5.1.1.1
   L-Glutamine <-> D-Glutamine  (cytosol)
   Genes: AP009256_1_513 or AP009256_1_656

3. serine racemase, EC 5.1.1.10, 5.1.1.1
   L-Serine <-> D-Serine  (cytosol)
   Genes: AP009256_1_513 or AP009256_1_656

4. ornithine racemase, EC 5.1.1.10, 5.1.1.1
   Ornithine <-> D-Ornithine  (cytosol)
   Genes: AP009256_1_513 or AP009256_1_656

5. 2-Amino-3-mercaptopropionic acid racemase, EC 5.1.1.10, 5.1.1.1
   L-Cysteine <-> D-Cysteine  (cytosol)
   Genes: AP009256_1_513 or AP009256_1_656

6. amino-acid racemase, EC 5.1.1.10, 5.1.1.1
   L-Amino acid <-> D-Amino acid  (cytosol)
   Genes: AP009256_1_513 or AP009256_1_656

Subsystem: L-alanine degradation I